One subsystem of 1311573.5 (emmamglass/Bacterial_Pathogens_GENRE_Database), a genome-scale metabolic model of Helicobacter pylori UM032: 65 reactions and 60 genes.
The model file names no subsystems; reactions are grouped by the subsystem or pathway that their identifiers have in BiGG, VMH, KEGG or MetaCyc, so a group may be only a fragment of its pathway.
Identifiers like hpyr:K747_05480 are KEGG genes, often of other species, which seem to stand in for this genome's matching genes.

1. 6-N-(1,2-Dicarboxyethyl)Amp Amp-Lyase, EC 4.3.2.2
   SAICAR <-> Fumarate + AICAR  (cytosol)
   Genes: hpyr:K747_05480

2. 6-N-(1,2-dicarboxyethyl)AMP AMP-lyase, EC 4.3.2.2
   Adenylosuccinate <-> AMP + Fumarate  (cytosol)
   Genes: hpyr:K747_05480

3. Sulfate Adenylyltransferase, EC 2.7.7.4
   APS + PPi -> Sulfate + ATP  (cytosol)
   Genes: bra:BRADO1063 or ahu:A6A40_03165 or brk:CWS35_01960 or ckl:CKL_1795 or ccoi:YSU_00810 or fla:SY85_11130

4. Adenylylsulfate Kinase, EC 2.7.1.25
   ATP + APS <-> 3-phosphoadenylylsulfate + ADP + H+  (cytosol)
   Genes: bra:BRADO1063 or ahu:A6A40_03165 or brk:CWS35_01960

5. Adp-Ribose Pyrophosphatase, EC 3.6.1.-, 3.6.1.13, 3.6.1.21
   ADPribose + H2O -> ribose-5-phosphate + AMP + 2 H+  (cytosol)
   Genes: noj:EJ995_08015

6. Adenylate Cyclase, Nucleus, EC 4.6.1.1
   ATP -> cAMP + PPi + H+  (cytosol)
   Genes: lep:Lepto7376_4199 or oni:Osc7112_4342

7. Adenosine 3',5'-Phosphate 5'-Nucleotidohydrolase, Nucleus, EC 3.1.4.17, 3.1.4.53
   H2O + cAMP -> AMP + H+  (cytosol)
   Genes: nga:Ngar_c25140

8. Guanylate Cyclase, Nucleus, EC 4.6.1.1, 4.6.1.2
   GTP -> cGMP + PPi + H+  (cytosol)
   Genes: lep:Lepto7376_4199 or oni:Osc7112_4342

9. APS:ATP adenylyltransferase, EC 2.7.7.53
   ATP + APS -> AppppA + Sulfate + H+  (cytosol)
   Genes: hpt:HPSAT_03090 or trl:A3L10_05800

10. ADP:ATP adenylyltransferase, EC 2.7.7.53
   ATP + ADP -> Phosphate + H+ + AppppA  (cytosol)
   Genes: hpt:HPSAT_03090 or trl:A3L10_05800

11. 3.6.4.9-RXN, EC 3.6.1.15, 3.6.1.3, 3.6.1.5
   H2O + ATP -> ADP + Phosphate + H+  (cytosol)
   Genes: ddt:AAY81_02065 or mmet:MCMEM_1767 or hpyr:K747_12210 or hpyr:K747_03660

12. Phosphoribosylglycinamide Synthetase, EC 6.3.4.13
   5-Phosphoribosylamine + ATP + Glycine -> GAR + ADP + Phosphate + H+  (cytosol)
   Genes: hpyr:K747_04930

13. XTP pyrophosphohydrolase, EC 3.6.1.-, 3.6.1.19, 3.6.1.66
   XTP + H2O -> XMP + PPi + 2 H+  (cytosol)
   Genes: hhm:BN341_17700

14. Gmp Synthetase, EC 6.3.4.1, 6.3.5.2
   ATP + NH3 + XMP -> PPi + AMP + 3 H+ + GMP  (cytosol)
   Genes: hpyr:K747_05870 or hhp:HPSH112_05170

15. Inosine-5'-Phosphate:Nadp+ Oxidoreductase (Aminating), EC 1.6.6.8, 1.7.1.7
   GMP + NADPH + 2 H+ -> IMP + NADP + NH3  (cytosol)
   Genes: hpyr:K747_11155

16. 5'-AMP nucleotidase, EC 3.1.3.5, 3.1.3.99
   H2O + IMP <-> Inosine + Phosphate  (cytosol)
   Genes: hpyr:K747_06275 or tnr:Thena_1171

17. IMP dehydrogenase, EC 1.1.1.205
   H2O + NAD + IMP <-> NADH + H+ + XMP  (cytosol)
   Genes: hep:HPPN120_04100

18. GMP synthase, EC 6.3.5.2
   H2O + ATP + L-Glutamine + XMP -> PPi + AMP + L-Glutamate + 3 H+ + GMP  (cytosol)
   Genes: hpyr:K747_05870 or hhp:HPSH112_05170

19. 5'-AMP nucleotidase, EC 3.1.3.5
   H2O + GMP <-> Guanosine + Phosphate  (cytosol)
   Genes: hpyr:K747_06275 or tnr:Thena_1171

20. Guanylate Kinase, EC 2.7.4.8
   ATP + H+ + GMP <-> ADP + GDP  (cytosol)
   Genes: hpyr:K747_10270

21. Xanthosine 5'-Phosphate Phosphohydrolase, EC 3.1.3.5
   H2O + XMP -> Xanthosine + Phosphate  (cytosol)
   Genes: hpyr:K747_06275 or tnr:Thena_1171

22. ADENYLOSUCCINATE-SYNTHASE-RXN, EC 6.3.4.4
   GTP + L-Aspartate + IMP -> Phosphate + GDP + 2 H+ + Adenylosuccinate  (cytosol)
   Genes: hpyr:K747_09960

23. GTP diphosphohydrolase (diphosphate-forming), EC 3.6.1.19, 3.6.1.8
   H2O + GTP -> PPi + 2 H+ + GMP  (cytosol)
   Genes: hhm:BN341_17700

24. Deoxyadenosine 5'-Triphosphate:Dna Deoxynucleotidyltransferase (Dna-Directed), EC 2.7.7.7
   PPi -> dATP  (cytosol)
   Genes: hpyr:K747_10835 or hpya:HPAKL117_05830 or rub:GBA63_16850 or sta:STHERM_c22350 or hpyr:K747_03395 or rgn:RGna_12450 or hpyr:K747_03890 or got:AXE85_05415 or ncn:BZZ01_21415 or hpyr:K747_03835 or hpyr:K747_04785 or hpyr:K747_07785 or hpyr:K747_06560

25. Dadp Phosphotransferase, EC 2.7.4.6
   ATP + dADP <-> ADP + dATP  (cytosol)
   Genes: hpy:HP0198

26. Deoxyguanosine 5'-Triphosphate:Dna Deoxynucleotidyltransferase (Dna-Directed), EC 2.7.7.7
   PPi -> dGTP  (cytosol)
   Genes: hpyr:K747_10835 or hpya:HPAKL117_05830 or rub:GBA63_16850 or sta:STHERM_c22350 or hpyr:K747_03395 or rgn:RGna_12450 or hpyr:K747_03890 or got:AXE85_05415 or ncn:BZZ01_21415 or hpyr:K747_03835 or hpyr:K747_04785 or hpyr:K747_07785 or hpyr:K747_06560

27. 2'-Deoxyguanosine 5'-triphosphate diphosphohydrolase, EC 3.6.1.-, 3.6.1.19
   dGTP + H2O -> dGMP + PPi + 2 H+  (cytosol)
   Genes: hhm:BN341_17700

28. 2'-Deoxyguanosine 5'-monophosphate phosphohydrolase, EC 3.1.3.5
   H2O + dGMP -> Deoxyguanosine + Phosphate  (cytosol)
   Genes: hpyr:K747_06275 or tnr:Thena_1171 or hsd:SD1D_2073

29. Dgmp Phosphotransferase, EC 2.7.4.12, 2.7.4.8
   ATP + H+ + dGMP <-> dGDP + ADP  (cytosol)
   Genes: hpyr:K747_10270

30. Dgdp Phosphotransferase, EC 2.7.4.6
   ATP + dGDP <-> ADP + dGTP  (cytosol)
   Genes: hpy:HP0198

31. 2'-Deoxyguanosine 5'-diphosphate:oxidized-thioredoxin, EC 1.17.4.1
   GDP + trdrd <-> H2O + dGDP + trdox  (cytosol)
   Genes: hpyr:K747_07490 or hhp:HPSH112_05390

32. 2'-Deoxyadenosine 5'-diphosphate:oxidized-thioredoxin, EC 1.17.4.1
   ADP + trdrd <-> H2O + dADP + trdox  (cytosol)
   Genes: hpyr:K747_07490 or hhp:HPSH112_05390

33. Atp:Damp Phosphotransferase, EC 2.7.4.11, 2.7.4.3
   ATP + H+ + dAMP <-> dADP + ADP  (cytosol)
   Genes: hpyr:K747_07165

34. Polyribonucleotide:Phosphate Guanylyltransferase, EC 2.7.7.8
   Phosphate -> GDP  (cytosol)
   Genes: hpyr:K747_04950

35. Polyribonucleotide:Phosphate Adenylyltransferase, EC 2.7.7.8
   Phosphate -> ADP  (cytosol)
   Genes: hpyr:K747_04950

36. Gtp Diphosphokinase, EC 2.7.6.5
   ATP + GTP <-> AMP + 2 H+ + Guanosine 5'-triphosphate,3'-diphosphate  (cytosol)
   Genes: hpyr:K747_13310

37. Guanosine-5'-Triphosphate,3'-Diphosphate Pyrophosphatase, EC 3.6.1.11, 3.6.1.40
   Guanosine 5'-triphosphate,3'-diphosphate + H2O -> Guanosine 3',5'-bis(diphosphate) + Phosphate + H+  (cytosol)
   Genes: hpyr:K747_10075 or hef:HPF16_0285 or hpu:HPCU_01720

38. Guanosine-3',5'-bis(diphosphate) 3'-pyrophosphohydrolase, EC 3.1.7.2
   H2O + Guanosine 3',5'-bis(diphosphate) -> PPi + GDP  (cytosol)
   Genes: hpyr:K747_13310

39. 5'-Nucleotidase, EC 3.1.3.5
   H2O + AMP -> Adenosine + Phosphate  (cytosol)
   Genes: hpyr:K747_06275 or tnr:Thena_1171

40. Purine Nucleoside Phosphorylase, EC 2.4.2.1
   Phosphate + Adenosine <-> Adenine + Ribose 1-phosphate  (cytosol)
   Genes: hpyr:K747_05130 or grl:LPB144_01320

41. ADENPRIBOSYLTRAN-RXN, EC 2.4.2.7, 2.4.2.8
   PRPP + Adenine -> PPi + AMP + H+  (cytosol)
   Genes: syf:Synpcc7942_2454 or hpd:KHP_0746

42. Deoxyadenosine:orthophosphate ribosyltransferase, EC 2.4.2.1
   Adenine + deoxyribose-1-phosphate -> Phosphate + Deoxyadenosine  (cytosol)
   Genes: hpyr:K747_05130 or grl:LPB144_01320

43. Inosine:Phosphate Alpha-D-Ribosyltransferase, EC 2.4.2.1, 2.4.2.15
   HYXN + Ribose 1-phosphate -> Phosphate + Inosine  (cytosol)
   Genes: hpyr:K747_05130 or grl:LPB144_01320

44. Xanthosine:Orthophosphate Ribosyltransferase, EC 2.4.2.-, 2.4.2.1
   XAN + Ribose 1-phosphate -> Phosphate + Xanthosine  (cytosol)
   Genes: hpyr:K747_05130 or grl:LPB144_01320

45. Purine Nucleoside Phosphorylase, EC 2.4.2.1, 2.4.2.15
   Guanine + Ribose 1-phosphate -> Phosphate + Guanosine  (cytosol)
   Genes: hpyr:K747_05130 or grl:LPB144_01320

46. 2'-Deoxyadenosine 5'-monophosphate phosphohydrolase, EC 3.1.3.5
   dAMP + H2O -> Deoxyadenosine + Phosphate  (cytosol)
   Genes: hpyr:K747_06275 or tnr:Thena_1171 or hsd:SD1D_2073

47. Diphosphate 5-Phospho-Alpha-D-Ribosyltransferase, EC 2.4.2.22, 2.4.2.7, 2.4.2.8
   PRPP + Guanine -> PPi + H+ + GMP  (cytosol)
   Genes: syf:Synpcc7942_2454 or heq:HPF32_0701 or hpd:KHP_0746

48. 1-(5'-Phosphoribosyl)-5-Amino-4-Imidazolecarboxamide:Pyrophosphate Phosphoribosyltransferase, EC 2.4.2.7
   5-Amino-4-imidazolecarboxyamide + PRPP -> AICAR + PPi + H+  (cytosol)
   Genes: syf:Synpcc7942_2454 or hpd:KHP_0746

49. 2',3'-Cyclic GMP 3'-nucleotidohydrolase, EC 3.1.4.16
   2',3'-Cyclic GMP + H2O <-> Gp + H+  (cytosol)
   Genes: hpyr:K747_09195

50. 3'-nucleotidase (GMP), EC 3.1.3.6
   H2O + Gp -> Phosphate + Guanosine  (cytosol)
   Genes: hpyr:K747_09195

51. 2',3'-Cyclic AMP 3'-nucleotidohydrolase, EC 3.1.4.16
   2',3'-Cyclic AMP + H2O <-> 3'-AMP + H+  (cytosol)
   Genes: hpyr:K747_09195

52. 3'-Adenosine monophosphate phosphohydrolase, EC 3.1.3.6
   H2O + 3'-AMP -> Phosphate + Adenosine  (cytosol)
   Genes: hpyr:K747_09195

53. AMP polynucleotidylexotransferase, EC 2.7.7.19, 2.7.7.48, 2.7.7.6
   PPi -> ATP  (cytosol)
   Genes: heo:C694_03985 or hpyr:K747_04555 or hpyr:K747_05035

54. Gtp:Rna Guanylyltransferase (Dna-Directed), EC 2.7.7.48, 2.7.7.6
   PPi -> GTP  (cytosol)
   Genes: heo:C694_03985 or hpyr:K747_04555 or hpyr:K747_05035

55. Adenylokinase, EC 2.7.4.3
   ATP + AMP + H+ <-> 2 ADP  (cytosol)
   Genes: hpyr:K747_07165

56. Allantoinase, EC 3.5.2.5
   (S)-(+)-allantoin + H2O -> Allantoate + H+  (cytosol)
   Genes: elq:Ga0102493_11601

57. Deoxyguanosine:orthophosphate ribosyltransferase, EC 2.4.2.1, 2.4.2.4
   deoxyribose-1-phosphate + Guanine -> Phosphate + Deoxyguanosine  (cytosol)
   Genes: hpyr:K747_05130 or grl:LPB144_01320

58. Deoxyinosine:orthophosphate ribosyltransferase, EC 2.4.2.1, 2.4.2.4
   HYXN + deoxyribose-1-phosphate -> Deoxyinosine + Phosphate  (cytosol)
   Genes: hpyr:K747_05130 or grl:LPB144_01320

59. ATP:IDP phosphotransferase, EC 2.7.4.6
   IDP + ATP <-> ADP + ITP  (cytosol)
   Genes: hpy:HP0198

60. Inosine 5'-triphosphate pyrophosphohydrolase, EC 3.6.1.-, 3.6.1.19, 3.6.1.8
   ITP + H2O -> PPi + 2 H+ + IMP  (cytosol)
   Genes: hhm:BN341_17700

61. ATP:ADP phosphatransferase
   ->
   Genes: hpy:HP0198 Closed in the default model.

62. Gdp Phosphotransferase, EC 2.7.4.6
   ATP + GDP <-> ADP + GTP  (cytosol)
   Genes: hpy:HP0198

63. Atp:Didp Phosphotransferase, EC 2.7.4.6
   dIDP + ATP <-> dITP + ADP  (cytosol)
   Genes: hpy:HP0198

64. 2'-Deoxyinosine-5'-triphosphate pyrophosphohydrolase, EC 3.6.1.-, 3.6.1.19
   dITP + H2O -> dIMP + PPi + 2 H+  (cytosol)
   Genes: hhm:BN341_17700

65. Xmp:Pyrophosphate Phosphoribosyltransferase, EC 2.4.2.22, 2.4.2.8
   PRPP + XAN -> PPi + H+ + XMP  (cytosol)
   Genes: heq:HPF32_0701

Subsystem: Purine metabolism